theobromine biosynthesis I in an organism or community that the file does not name
Subsystem of metaCycRxns (SysBioChalmers/RAVEN), a genome-scale metabolic model of an organism or community that the file does not name. It holds 3 reactions.

reaction | equation | compartment | EC | gene rule | PMID
RXN-7596: S-adenosyl-L-methionine:xanthosine N7-methyltransferase | S-Adenosyl-L-methionine + Xanthosine -> 7-Methylxanthosine + S-Adenosyl-homocysteine | several | 2.1.1.158 | - | -
RXN-7597: 7-methylxanthosine ribohydrolase | 7-Methylxanthosine + H2O -> 7-Methylxanthine + D-Ribose + H+ | several | 3.2.2.25 | - | -
RXN-7598: S-adenosyl-L-methionine:7-methylxanthine N3-methyltransferase | 7-Methylxanthine + S-Adenosyl-L-methionine -> Theobromine + S-Adenosyl-homocysteine + H+ | several | 2.1.1.159 | - | -